S43_minglc_871_04-11-2021 (andreas-wagner-uzh/community-assembly-2022): Ubiquinone and other terpenoid-quinone biosynthesis
Organism: an organism or community that the file does not name
3 reactions.
The model file names no subsystems; reactions are grouped by the subsystem or pathway that their identifiers have in BiGG, VMH, KEGG or MetaCyc, so a group may be only a fragment of its pathway.

- H2O + 14dhncoa => CoA + 1-4-Dihydroxy-2-naphthoate in the cytosol. rxn05023, no gene assigned.
- NADPH + O2 + H+ + cinnm => H2O + NADP + 4-Coumarate in the cytosol. trans-cinnamate,NADPH:oxygen oxidoreductase (4-hydroxylating), no gene assigned.
- NADPH + O2 + H+ + 2-Octaprenylphenol => H2O + NADP + 2-Octaprenyl-6-hydroxyphenol in the cytosol. rxn03394, no gene assigned.